AGORA 1.03 Corynebacterium ureicelerivorans: Tyrosine metabolism
Organism: Corynebacterium ureicelerivorans
6 reactions and 8 genes.

1. 3, 4-Dihydroxyphenylethyleneglycol:NAD+ Oxidoreductase (34DHOXPEGOX), EC 1.1.1.1
   3,4-Dihydroxymandelaldehyde + H+ + NADH <=> 3,4-Dihydroxyphenylethyleneglycol + NAD+  (cytosol)
   Genes: g.244935.CDS.772 or g.244935.CDS.2092

2. 3-Hydroxy-L-Tyrosine Carboxy-Lyase (3HLYTCL), EC 4.1.1.28
   L-dopa + H+ => CO2 + dopaminium(1+)  (cytosol)
   Genes: g.244935.CDS.503

3. Arogenate dehydrogenase (NAD+) (L_AROND)
   L-Arogenate + NAD+ <=> CO2 + NADH + L-tyrosine  (cytosol)
   Genes: g.244935.CDS.771

4. Arogenate dehydrogenase (NADP+) (L_ARONR)
   L-Arogenate + NADP+ <=> CO2 + NADPH + L-tyrosine  (cytosol)
   Genes: g.244935.CDS.771

5. L-Tyrosine Carboxy-Lyase (TYRCBOX), EC 4.1.1.25, 4.1.1.28
   H+ + L-tyrosine => CO2 + tyraminium  (cytosol)
   Genes: g.244935.CDS.503

6. Tyrosine Transaminase (TYRTA), EC 2.6.1.1, 2.6.1.5, 2.6.1.57
   2-Oxoglutarate + L-tyrosine <=> 3-(4-hydroxyphenyl)pyruvate + L-glutamate(1-)  (cytosol)
   Genes: (g.244935.CDS.1293 or g.244935.CDS.1090 or g.244935.CDS.1038) or (unknown gene and g.244935.CDS.693)